One subsystem of Carnobacterium_maltaromaticum_S47_bc42_testmultiplegenomes (TheMEMOLab/SalmonMicrobialGenomeAtlas_SMGA), a genome-scale metabolic model of Carnobacterium maltaromaticum: 3 reactions and 8 genes.

- D-Glucose 1-phosphate + proton + UTP <-> Diphosphate + UDPglucose in the cytosol. UTP-Glucose-1-Phosphate Uridylyltransferase, encoded by Carnobacterium_maltaromaticum_S47_bc42__testmultiplegenomes.RAST.CDS.2856 or Carnobacterium_maltaromaticum_S47_bc42__testmultiplegenomes.RAST.CDS.3038.
- UDPglucose <-> UDP-D-galactose(2-) in the cytosol. UDPglucose 4-Epimerase (EC 5.1.3.2), encoded by Carnobacterium_maltaromaticum_S47_bc42__testmultiplegenomes.RAST.CDS.18 or Carnobacterium_maltaromaticum_S47_bc42__testmultiplegenomes.RAST.CDS.3485 or Carnobacterium_maltaromaticum_S47_bc42__testmultiplegenomes.RAST.CDS.3126 or Carnobacterium_maltaromaticum_S47_bc42__testmultiplegenomes.RAST.CDS.3125.
- D-Tagatose 1,6-biphosphate <-> Dihydroxyacetone phosphate + Glyceraldehyde 3-phosphate in the cytosol. Tagatose-bisphosphate aldolase (EC 4.1.2.40), encoded by Carnobacterium_maltaromaticum_S47_bc42__testmultiplegenomes.RAST.CDS.2781 or Carnobacterium_maltaromaticum_S47_bc42__testmultiplegenomes.RAST.CDS.969.

Genes: Carnobacterium_maltaromaticum_S47_bc42__testmultiplegenomes.RAST.CDS.2856, Carnobacterium_maltaromaticum_S47_bc42__testmultiplegenomes.RAST.CDS.3038, Carnobacterium_maltaromaticum_S47_bc42__testmultiplegenomes.RAST.CDS.2781, Carnobacterium_maltaromaticum_S47_bc42__testmultiplegenomes.RAST.CDS.969, Carnobacterium_maltaromaticum_S47_bc42__testmultiplegenomes.RAST.CDS.18, Carnobacterium_maltaromaticum_S47_bc42__testmultiplegenomes.RAST.CDS.3485, Carnobacterium_maltaromaticum_S47_bc42__testmultiplegenomes.RAST.CDS.3126, Carnobacterium_maltaromaticum_S47_bc42__testmultiplegenomes.RAST.CDS.3125

Subsystem: Galactose metabolism